Valine, leucine, and isoleucine metabolism in an organism or community that the file does not name
Subsystem of YK0002 (franciscozorrilla/melanie_screen_GEMs), a genome-scale metabolic model of an organism or community that the file does not name. It holds 7 reactions and 2 genes.
The model file names no subsystems; reactions are grouped by the subsystem or pathway that their identifiers have in BiGG, VMH, KEGG or MetaCyc, so a group may be only a fragment of its pathway.

1. 2-aceto-2-hydroxybutanoate synthase (ACHBS), EC 2.2.1.6
   2-Oxobutanoate + H+ + Pyruvate → (S)-2-Aceto-2-hydroxybutanoate + CO2  (cytosol)
   Genes: NZ_CP030105_1_471

2. Ketol-acid reductoisomerase (2-Acetolactate) (KARA2), EC 1.1.1.86
   (S)-2-Aceto-2-hydroxybutanoate + H+ + NADPH ⇌ (R)-2,3-Dihydroxy-3-methylpentanoate + NADP+  (cytosol)

3. Dihydroxy-acid dehydratase (2,3-dihydroxy-3-methylpentanoate) (DHAD2), EC 4.2.1.9
   (R)-2,3-Dihydroxy-3-methylpentanoate → (S)-3-Methyl-2-oxopentanoate + H2O  (cytosol)

4. Isoleucine transaminase (ILETA), EC 2.6.1.42
   2-Oxoglutarate + L-Isoleucine ⇌ (S)-3-Methyl-2-oxopentanoate + L-Glutamate  (cytosol)
   Genes: NZ_CP030105_1_1692

5. Leucine transaminase (LEUTA), EC 2.6.1.67
   2-Oxoglutarate + L-Leucine ⇌ 4-Methyl-2-oxopentanoate + L-Glutamate  (cytosol)
   Genes: NZ_CP030105_1_1692

6. Valine transaminase (VALTA), EC 2.6.1.6
   2-Oxoglutarate + L-Valine ⇌ 3-Methyl-2-oxobutanoate + L-Glutamate  (cytosol)
   Genes: NZ_CP030105_1_1692

7. Acetolactate synthase (ACLS), EC 2.2.1.6
   H+ + 2 Pyruvate → (S)-2-Acetolactate + CO2  (cytosol)
   Genes: NZ_CP030105_1_471